One subsystem of 1314.999 (emmamglass/Bacterial_Pathogens_GENRE_Database), a genome-scale metabolic model of Streptococcus pyogenes: 17 reactions and 22 genes.
The model file names no subsystems; reactions are grouped by the subsystem or pathway that their identifiers have in BiGG, VMH, KEGG or MetaCyc, so a group may be only a fragment of its pathway.
Gene identifiers with a prefix, such as spb:M28_Spy0354, appear to be sequence matches in KEGG and can belong to other species.

reaction | equation | compartment | EC | gene rule | PMID
5'-methylthioadenosine nucleosidase | 5-Methylthioadenosine + H2O <=> 5-Methylthio-D-ribose + Adenine | cytosol | 3.2.2.16, 3.2.2.9 | spb:M28_Spy0354 or bfm:BP422_16595 | -
S-Adenosyl-L-homocysteine homocysteinylribohydrolase | H2O + S-Adenosyl-homocysteine <=> S-Ribosylhomocysteine + Adenine | cytosol | 3.2.2.9 | spb:M28_Spy0354 or bfm:BP422_16595 | -
S-(5-deoxy-D-ribos-5-yl)-L-homocysteine homocysteine-lyase[(4S)-4,5-dihydroxypentan-2,3-dione-forming] | S-Ribosylhomocysteine => N-(3-Oxododecanoyl)homoserine lactone + Homocysteine | cytosol | 4.4.1.21 | spy:SPy_1642 | -
5-Methyltetrahydrofolate:L-homocysteine S-methyltransferase | 5-Methyltetrahydrofolate + Homocysteine <=> L-Methionine + Tetrahydrofolate | cytosol | 2.1.1.13 | daa:AKL17_2636 | -
2-keto-4-methylthiobutyrate transamination | 4-methylthio 2-oxobutyrate + L-Glutamate <=> 2-Oxoglutarate + L-Methionine | cytosol | 2.6.1.5, 2.6.1.57 | mdv:C5Q96_00430 | -
Methionine Adenosyltransferase | H2O + ATP + L-Methionine => Phosphate + PPi + S-Adenosyl-L-methionine + H+ | cytosol | 2.5.1.6 | spg:SpyM3_1034 or spf:SpyM51419 | -
DNA (cytosine-5-)-methyltransferase | DNA cytosine + S-Adenosyl-L-methionine <=> DNA 5-methylcytosine + S-Adenosyl-homocysteine + H+ | cytosol | 2.1.1.37 | rch:RUM_11950 or spy:SPy_1077 or mani:DP067_03585 or ank:AnaeK_3948 | -
L-methionine:oxidized-thioredoxin S-oxidoreductase | H2O + L-Methionine + trdox <=> L-Methionine S-oxide + trdrd | cytosol | 1.8.4.13, 1.8.4.14 | spyh:L897_05550 | -
3-Mercaptolactate:NAD+ oxidoreductase | 3-Mercaptolactate + NAD <=> Mercaptopyruvate + NADH + H+ | cytosol | 1.1.1.27 | spy:SPy_1151 | -
3-Mercaptopyruvate:cyanide sulfurtransferase | Sulfite + Mercaptopyruvate <=> Pyruvate + H2S2O3 | cytosol | 2.8.1.2 | frx:F7310_00590 | -
L-Cystine L-Cysteine-Lyase (Deaminating) | L-Cystine + H2O <=> Thiocysteine + NH3 + Pyruvate | cytosol | 4.4.1.1, 4.4.1.8 | fia:NA23_01565 or spi:MGAS10750_Spy0152 | -
Serine Acetyltransferase | Acetyl-CoA + L-Serine <=> CoA + O-Acetyl-L-serine | cytosol | 2.3.1.30 | mpl:Mpal_1220 or spm:spyM18_2012 | -
Cysteine Synthase | H2S + O-Acetyl-L-serine => Acetate + L-Cysteine | cytosol | 2.5.1.47, 2.5.1.65 | spf:SpyM50462 | -
L-Cysteine Hydrogen-Sulfide-Lyase (Deaminating; Pyruvate-Forming) | H2O + L-Cysteine => NH3 + Pyruvate + H+ + H2S | cytosol | 4.1.99.1, 4.4.1.1, 4.4.1.28 | fia:NA23_01565 or spi:MGAS10750_Spy0152 | -
O-Acetyl-L-Homoserine:Hydrogen Sulfide S-(3-Amino-3-Carboxypropyl)Transferase | O-Acetyl-L-homoserine + H2S => Acetate + Homocysteine | cytosol | 2.5.1.49, 4.2.99.10 | mbry:B1812_01580 | -
L-Serine hydro-lyase (deaminating) | L-Serine <=> Dehydroalanine + H2O | cytosol | 4.3.1.17 | spm:spyM18_2224 or sph:MGAS10270_Spy1961 | -
Beta-cystathionase | (2R)-2-azaniumyl-4-{[(2R)-2-azaniumyl-2-carboxylatoethyl]sulfanyl}butanoate + H2O => NH3 + Pyruvate + Homocysteine | cytosol | 4.4.1.8 | fia:NA23_01565 or spi:MGAS10750_Spy0152 | -

Genes: spb:M28_Spy0354, bfm:BP422_16595, spy:SPy_1642, spy:SPy_1151, mbry:B1812_01580, mpl:Mpal_1220, spm:spyM18_2012, mdv:C5Q96_00430, spg:SpyM3_1034, spf:SpyM51419, rch:RUM_11950, spy:SPy_1077, mani:DP067_03585, ank:AnaeK_3948, spf:SpyM50462, spm:spyM18_2224, sph:MGAS10270_Spy1961, fia:NA23_01565, spi:MGAS10750_Spy0152, spyh:L897_05550, daa:AKL17_2636, frx:F7310_00590

Subsystem: Cysteine and methionine metabolism